Biosynthesis of amino acids - Wohlfahrtiimonas chitiniclastica
KEGG pathway wcn01230
Organism: Wohlfahrtiimonas chitiniclastica (Prokaryotes > Bacteria > other Gammaproteobacteria > Wohlfahrtiimonas)
Genes are placed on KEGG's reference pathway by orthology. The organism may not use every step.
Class: Pathway map

This map presents a modular architecture of the biosynthesis pathways of twenty amino acids, which may be viewed as consisting of the core part and its extensions. The core part is the KEGG module for conversion of three-carbon compounds from glyceraldehyde-3P to pyruvate, together with the pathways around serine and glycine. This KEGG module is the most conserved one in the KEGG MODULE database and is found in almost all the completely sequenced genomes. The extensions are the pathways containing the reaction modules RM001, RM033, RM032, and RM002 for biosynthesis of branched-chain amino acids (left) and basic amino acids (bottom), and the pathways for biosynthesis of histidine and aromatic amino acids (top right). It is interesting to note that the so-called essential amino acids that cannot be synthesized in human and other organisms generally appear in these extensions. Furthermore, the bottom extension of basic amino acids appears to be most divergent containing multiple pathways for lysine biosynthesis and multiple gene sets for arginine biosynthesis.

## Valine/isoleucine biosynthesis, pyruvate => valine / 2-oxobutanoate => isoleucine (module M00019, complete in this genome)
1. Pyruvate => (S)-2-Acetolactate. (S)-2-Acetolactate + CO2 <=> 2 Pyruvate (R00226, EC 2.2.1.6). Catalysed by acetolactate synthase I/II/III large subunit: PE074_01130, ilvB (PE074_06260); acetolactate synthase I/III small subunit: ilvN (PE074_06255).
2. (S)-2-Acetolactate <=> 3-Hydroxy-3-methyl-2-oxobutanoic acid (R05071, EC 1.1.1.86). Catalysed by ketol-acid reductoisomerase: ilvC (PE074_06250).
3. 3-Hydroxy-3-methyl-2-oxobutanoic acid => (R)-2,3-Dihydroxy-3-methylbutanoate. (R)-2,3-Dihydroxy-3-methylbutanoate + NADP+ <=> 3-Hydroxy-3-methyl-2-oxobutanoic acid + NADPH + H+ (R04440, EC 1.1.1.86). Catalysed by ketol-acid reductoisomerase: ilvC.
Alternative to steps 2-3: (S)-2-Acetolactate => (R)-2,3-Dihydroxy-3-methylbutanoate. (R)-2,3-Dihydroxy-3-methylbutanoate + NADP+ <=> (S)-2-Acetolactate + NADPH + H+ (R04439, EC 1.1.1.86). Catalysed by ketol-acid reductoisomerase: ilvC.
4. (R)-2,3-Dihydroxy-3-methylbutanoate => 3-Methyl-2-oxobutanoic acid. (R)-2,3-Dihydroxy-3-methylbutanoate <=> 3-Methyl-2-oxobutanoic acid + H2O (R04441, EC 4.2.1.9). Catalysed by dihydroxy-acid dehydratase: ilvD (PE074_07525).
5. 3-Methyl-2-oxobutanoic acid <=> L-Valine. L-Valine + 2-Oxoglutarate <=> 3-Methyl-2-oxobutanoic acid + L-Glutamate (R01214, EC 2.6.1.42). Catalysed by branched-chain amino acid aminotransferase: PE074_07585.
6. New starting compound: 2-Oxobutanoate => (S)-2-Aceto-2-hydroxybutanoate. Pyruvate + 2-Oxobutanoate <=> (S)-2-Aceto-2-hydroxybutanoate + CO2 (R08648, EC 2.2.1.6). Catalysed by acetolactate synthase I/II/III large subunit: PE074_01130, ilvB; acetolactate synthase I/III small subunit: ilvN.
7. (S)-2-Aceto-2-hydroxybutanoate <=> (R)-3-Hydroxy-3-methyl-2-oxopentanoate (R05069, EC 1.1.1.86). Catalysed by ketol-acid reductoisomerase: ilvC.
8. (R)-3-Hydroxy-3-methyl-2-oxopentanoate => (R)-2,3-Dihydroxy-3-methylpentanoate. (R)-2,3-Dihydroxy-3-methylpentanoate + NADP+ <=> (R)-3-Hydroxy-3-methyl-2-oxopentanoate + NADPH + H+ (R05068, EC 1.1.1.86). Catalysed by ketol-acid reductoisomerase: ilvC.
9. (R)-2,3-Dihydroxy-3-methylpentanoate => (S)-3-Methyl-2-oxopentanoic acid. (R)-2,3-Dihydroxy-3-methylpentanoate <=> (S)-3-Methyl-2-oxopentanoic acid + H2O (R05070, EC 4.2.1.9). Catalysed by dihydroxy-acid dehydratase: ilvD.
10. (S)-3-Methyl-2-oxopentanoic acid <=> L-Isoleucine. L-Isoleucine + 2-Oxoglutarate <=> (S)-3-Methyl-2-oxopentanoic acid + L-Glutamate (R02199, EC 2.6.1.42). Catalysed by branched-chain amino acid aminotransferase: PE074_07585.

## Lysine biosynthesis, DAP dehydrogenase pathway, aspartate => lysine (module M00526, complete in this genome)
1. L-Aspartate => 4-Phospho-L-aspartate. ATP + L-Aspartate <=> ADP + 4-Phospho-L-aspartate (R00480, EC 2.7.2.4). Catalysed by aspartate kinase: PE074_07090.
2. 4-Phospho-L-aspartate => L-Aspartate 4-semialdehyde. L-Aspartate 4-semialdehyde + Orthophosphate + NADP+ <=> 4-Phospho-L-aspartate + NADPH + H+ (R02291, EC 1.2.1.11). Catalysed by aspartate-semialdehyde dehydrogenase: asd (PE074_04030).
3. L-Aspartate 4-semialdehyde => (2S,4S)-4-Hydroxy-2,3,4,5-tetrahydrodipicolinate. L-Aspartate 4-semialdehyde + Pyruvate <=> (2S,4S)-4-Hydroxy-2,3,4,5-tetrahydrodipicolinate + H2O (R10147, EC 4.3.3.7). Catalysed by 4-hydroxy-tetrahydrodipicolinate synthase: dapA (PE074_03560).
4. (2S,4S)-4-Hydroxy-2,3,4,5-tetrahydrodipicolinate => 2,3,4,5-Tetrahydrodipicolinate. 2,3,4,5-Tetrahydrodipicolinate + NAD+ + H2O <=> (2S,4S)-4-Hydroxy-2,3,4,5-tetrahydrodipicolinate + NADH + H+ (R04198, EC 1.17.1.8). Catalysed by 4-hydroxy-tetrahydrodipicolinate reductase: dapB (PE074_06815). Alternatively: 2,3,4,5-Tetrahydrodipicolinate + NADP+ + H2O <=> (2S,4S)-4-Hydroxy-2,3,4,5-tetrahydrodipicolinate + NADPH + H+ (R04199, EC 1.17.1.8). Catalysed by 4-hydroxy-tetrahydrodipicolinate reductase: dapB.
5. 2,3,4,5-Tetrahydrodipicolinate => L-2-Amino-6-oxoheptanedioate. L-2-Amino-6-oxoheptanedioate <=> 2,3,4,5-Tetrahydrodipicolinate + H2O (R04336). Non-enzymatic.
6. L-2-Amino-6-oxoheptanedioate => meso-2,6-Diaminoheptanedioate. meso-2,6-Diaminoheptanedioate + NADP+ + H2O <=> L-2-Amino-6-oxoheptanedioate + Ammonia + NADPH + H+ (R02755, EC 1.4.1.16). Catalysed by diaminopimelate dehydrogenase: PE074_07245.
7. meso-2,6-Diaminoheptanedioate => L-Lysine. meso-2,6-Diaminoheptanedioate <=> L-Lysine + CO2 (R00451, EC 4.1.1.20). Catalysed by diaminopimelate decarboxylase: lysA (PE074_02350).

## Shikimate pathway, phosphoenolpyruvate + erythrose-4P => chorismate (module M00022, complete in this genome)
1. Phosphoenolpyruvate + D-Erythrose 4-phosphate => 2-Dehydro-3-deoxy-D-arabino-heptonate 7-phosphate. Phosphoenolpyruvate + D-Erythrose 4-phosphate + H2O <=> 2-Dehydro-3-deoxy-D-arabino-heptonate 7-phosphate + Orthophosphate (R01826, EC 2.5.1.54). Catalysed by 3-deoxy-7-phosphoheptulonate synthase: PE074_06245.
2. 2-Dehydro-3-deoxy-D-arabino-heptonate 7-phosphate => 3-Dehydroquinate. 2-Dehydro-3-deoxy-D-arabino-heptonate 7-phosphate <=> 3-Dehydroquinate + Orthophosphate (R03083, EC 4.2.3.4). Catalysed by 3-dehydroquinate synthase: aroB (PE074_00045).
3. 3-Dehydroquinate => 3-Dehydroshikimate. 3-Dehydroquinate <=> 3-Dehydroshikimate + H2O (R03084, EC 4.2.1.10). Catalysed by 3-dehydroquinate dehydratase II: aroQ (PE074_09670).
4. 3-Dehydroshikimate => Shikimate. Shikimate + NADP+ <=> 3-Dehydroshikimate + NADPH + H+ (R02413, EC 1.1.1.25). Catalysed by shikimate dehydrogenase: aroE (PE074_03575), PE074_08260.
5. Shikimate => Shikimate 3-phosphate. ATP + Shikimate <=> ADP + Shikimate 3-phosphate (R02412, EC 2.7.1.71). Catalysed by shikimate kinase: PE074_00050.
6. Shikimate 3-phosphate => 5-O-(1-Carboxyvinyl)-3-phosphoshikimate. Phosphoenolpyruvate + Shikimate 3-phosphate <=> Orthophosphate + 5-O-(1-Carboxyvinyl)-3-phosphoshikimate (R03460, EC 2.5.1.19). Catalysed by 3-phosphoshikimate 1-carboxyvinyltransferase: aroA (PE074_02400).
7. 5-O-(1-Carboxyvinyl)-3-phosphoshikimate => Chorismate. 5-O-(1-Carboxyvinyl)-3-phosphoshikimate <=> Chorismate + Orthophosphate (R01714, EC 4.2.3.5). Catalysed by chorismate synthase: aroC (PE074_07100).

## Glycolysis, core module involving three-carbon compounds (module M00002, complete in this genome)
1. Glycerone phosphate <=> D-Glyceraldehyde 3-phosphate. D-Glyceraldehyde 3-phosphate <=> Glycerone phosphate (R01015, EC 5.3.1.1). Catalysed by triosephosphate isomerase (TIM): tpiA (PE074_00600).
2. D-Glyceraldehyde 3-phosphate <=> 3-Phospho-D-glyceroyl phosphate. D-Glyceraldehyde 3-phosphate + Orthophosphate + NAD+ <=> 3-Phospho-D-glyceroyl phosphate + NADH + H+ (R01061, EC 1.2.1.12). Catalysed by glyceraldehyde 3-phosphate dehydrogenase (phosphorylating): gap (PE074_07840).
3. 3-Phospho-D-glyceroyl phosphate <=> 3-Phospho-D-glycerate. ATP + 3-Phospho-D-glycerate <=> ADP + 3-Phospho-D-glyceroyl phosphate (R01512, EC 2.7.2.3). Catalysed by phosphoglycerate kinase: PE074_03630.
4. 3-Phospho-D-glycerate <=> 2-Phospho-D-glycerate. 2-Phospho-D-glycerate <=> 3-Phospho-D-glycerate (R01518, EC 5.4.2.12). Catalysed by 2,3-bisphosphoglycerate-independent phosphoglycerate mutase: gpmI (PE074_07605).
5. 2-Phospho-D-glycerate <=> Phosphoenolpyruvate. 2-Phospho-D-glycerate <=> Phosphoenolpyruvate + H2O (R00658, EC 4.2.1.11). Catalysed by enolase 1/2/3: eno (PE074_02245).
6. Phosphoenolpyruvate => Pyruvate. ATP + Pyruvate <=> ADP + Phosphoenolpyruvate (R00200, EC 2.7.1.40). Catalysed by pyruvate kinase: pyk (PE074_09160), pykF (PE074_09435).

## Ornithine biosynthesis, glutamate => ornithine (module M00028, complete in this genome)
1. L-Glutamate => N-Acetyl-L-glutamate. Acetyl-CoA + L-Glutamate <=> CoA + N-Acetyl-L-glutamate (R00259, EC 2.3.1.1). Catalysed by glutamate N-acetyltransferase / amino-acid N-acetyltransferase: argJ (PE074_01280); amino-acid N-acetyltransferase: argA (PE074_02615).
2. N-Acetyl-L-glutamate => N-Acetyl-L-glutamate 5-phosphate. ATP + N-Acetyl-L-glutamate <=> ADP + N-Acetyl-L-glutamate 5-phosphate (R02649, EC 2.7.2.8). Catalysed by acetylglutamate kinase: argB (PE074_01275).
3. N-Acetyl-L-glutamate 5-phosphate => N-Acetyl-L-glutamate 5-semialdehyde. N-Acetyl-L-glutamate 5-semialdehyde + Orthophosphate + NADP+ <=> N-Acetyl-L-glutamate 5-phosphate + NADPH + H+ (R03443, EC 1.2.1.38). Catalysed by N-acetyl-gamma-glutamyl-phosphate reductase: argC (PE074_01285).
4. N-Acetyl-L-glutamate 5-semialdehyde => N-Acetylornithine. N-Acetylornithine + 2-Oxoglutarate <=> N-Acetyl-L-glutamate 5-semialdehyde + L-Glutamate (R02283, EC 2.6.1.11). Catalysed by acetylornithine/N-succinyldiaminopimelate aminotransferase: PE074_01270.
5. N-Acetylornithine => L-Ornithine. N-Acetylornithine + L-Glutamate <=> L-Ornithine + N-Acetyl-L-glutamate (R02282, EC 2.3.1.35). Catalysed by glutamate N-acetyltransferase / amino-acid N-acetyltransferase: argJ.

## Pentose phosphate pathway, non-oxidative phase, fructose-6P => ribose-5P (module M00007, complete in this genome)
1. D-Fructose 6-phosphate + D-Glyceraldehyde 3-phosphate <=> D-Erythrose 4-phosphate + D-Xylulose 5-phosphate (R01067, EC 2.2.1.1). Catalysed by transketolase: tkt (PE074_08470).
2. D-Erythrose 4-phosphate + D-Fructose 6-phosphate <=> Sedoheptulose 7-phosphate + D-Glyceraldehyde 3-phosphate. Sedoheptulose 7-phosphate + D-Glyceraldehyde 3-phosphate <=> D-Erythrose 4-phosphate + D-Fructose 6-phosphate (R08575, EC 2.2.1.2). Catalysed by transaldolase: tal (PE074_00240).
3. Sedoheptulose 7-phosphate + D-Glyceraldehyde 3-phosphate <=> D-Ribose 5-phosphate + D-Xylulose 5-phosphate (R01641, EC 2.2.1.1). Catalysed by transketolase: tkt.
4. D-Xylulose 5-phosphate <=> D-Ribulose 5-phosphate. D-Ribulose 5-phosphate <=> D-Xylulose 5-phosphate (R01529, EC 5.1.3.1). Catalysed by ribulose-phosphate 3-epimerase: rpe (PE074_04695).
5. D-Ribulose 5-phosphate <=> D-Ribose 5-phosphate. D-Ribose 5-phosphate <=> D-Ribulose 5-phosphate (R01056, EC 5.3.1.6). Catalysed by ribose 5-phosphate isomerase A: rpiA (PE074_03285).

## Phenylalanine biosynthesis, chorismate => phenylpyruvate => phenylalanine (module M00024, complete in this genome)
1. Chorismate <=> Prephenate (R01715, EC 5.4.99.5). Catalysed by chorismate mutase / prephenate dehydratase: pheA (PE074_02555).
2. Prephenate => Phenylpyruvate. Prephenate <=> Phenylpyruvate + H2O + CO2 (R01373, EC 4.2.1.51). Catalysed by chorismate mutase / prephenate dehydratase: pheA.
3. Phenylpyruvate => L-Phenylalanine. L-Phenylalanine + 2-Oxoglutarate <=> Phenylpyruvate + L-Glutamate (R00694, EC 2.6.1.57, 2.6.1.9). Catalysed by histidinol-phosphate aminotransferase: hisC (PE074_05415); aromatic-amino-acid transaminase: PE074_01410.

## Tyrosine biosynthesis, chorismate => HPP => tyrosine (module M00025, complete in this genome)
1. Chorismate => Prephenate. Reaction R01715 (pheA), as in step 1 of module M00024.
2. Prephenate => 3-(4-Hydroxyphenyl)pyruvate. Prephenate + NAD+ <=> 3-(4-Hydroxyphenyl)pyruvate + CO2 + NADH + H+ (R01728, EC 1.3.1.12). Catalysed by prephenate dehydrogenase: PE074_00230.
3. 3-(4-Hydroxyphenyl)pyruvate => L-Tyrosine. L-Tyrosine + 2-Oxoglutarate <=> 3-(4-Hydroxyphenyl)pyruvate + L-Glutamate (R00734, EC 2.6.1.57, 2.6.1.9). Catalysed by histidinol-phosphate aminotransferase: hisC; aromatic-amino-acid transaminase: PE074_01410.

## Citrate cycle, first carbon oxidation, oxaloacetate => 2-oxoglutarate (module M00010, complete in this genome)
1. Oxaloacetate + Acetyl-CoA => Citrate. Citrate + CoA <=> Acetyl-CoA + H2O + Oxaloacetate (R00351, EC 2.3.3.1, 2.3.3.5). Catalysed by citrate synthase: PE074_02235; 2-methylcitrate synthase: prpC (PE074_01905).
2. Citrate => Isocitrate. Citrate <=> cis-Aconitate + H2O (R01325, EC 4.2.1.3). Catalysed by aconitate hydratase A / 2-methylisocitrate dehydratase: acnA (PE074_08215). Then: Isocitrate <=> cis-Aconitate + H2O (R01900, EC 4.2.1.3). Catalysed by aconitate hydratase A / 2-methylisocitrate dehydratase: acnA. Alternatively: Citrate <=> Isocitrate (R01324, EC 4.2.1.3). Catalysed by aconitate hydratase A / 2-methylisocitrate dehydratase: acnA.
3. Isocitrate => 2-Oxoglutarate. Isocitrate + NADP+ <=> Oxalosuccinate + NADPH + H+ (R01899, EC 1.1.1.42). Catalysed by isocitrate dehydrogenase: PE074_04495. Then: Oxalosuccinate <=> 2-Oxoglutarate + CO2 (R00268, EC 1.1.1.42). Catalysed by isocitrate dehydrogenase: PE074_04495. Alternatively: Isocitrate + NADP+ <=> 2-Oxoglutarate + CO2 + NADPH + H+ (R00267, EC 1.1.1.42). Catalysed by isocitrate dehydrogenase: PE074_04495.

## Proline biosynthesis, glutamate => proline (module M00015, complete in this genome)
1. L-Glutamate => L-Glutamyl 5-phosphate. ATP + L-Glutamate <=> ADP + L-Glutamyl 5-phosphate (R00239, EC 2.7.2.11). Catalysed by glutamate 5-kinase: proB (PE074_04650).
2. L-Glutamyl 5-phosphate => L-Glutamate 5-semialdehyde. L-Glutamate 5-semialdehyde + Orthophosphate + NADP+ <=> L-Glutamyl 5-phosphate + NADPH + H+ (R03313, EC 1.2.1.41). Catalysed by glutamate-5-semialdehyde dehydrogenase: PE074_09480.
3. L-Glutamate 5-semialdehyde => (S)-1-Pyrroline-5-carboxylate. L-Glutamate 5-semialdehyde <=> (S)-1-Pyrroline-5-carboxylate + H2O (R03314). Non-enzymatic.
4. (S)-1-Pyrroline-5-carboxylate => L-Proline. L-Proline + NADP+ <=> (S)-1-Pyrroline-5-carboxylate + NADPH + H+ (R01251, EC 1.5.1.2). Catalysed by pyrroline-5-carboxylate reductase: proC (PE074_06675).

## Arginine biosynthesis, ornithine => arginine (module M00844, complete in this genome)
1. Carbamoyl phosphate + L-Ornithine => L-Citrulline. Carbamoyl phosphate + L-Ornithine <=> Orthophosphate + L-Citrulline (R01398, EC 2.1.3.3). Catalysed by ornithine carbamoyltransferase: argF (PE074_02505).
2. L-Citrulline + L-Aspartate => N-(L-Arginino)succinate. ATP + L-Citrulline + L-Aspartate <=> AMP + Diphosphate + N-(L-Arginino)succinate (R01954, EC 6.3.4.5). Catalysed by argininosuccinate synthase: PE074_07310.
3. N-(L-Arginino)succinate => L-Arginine + Fumarate. N-(L-Arginino)succinate <=> Fumarate + L-Arginine (R01086, EC 4.3.2.1). Catalysed by argininosuccinate lyase: argH (PE074_07995).

## Cysteine biosynthesis, serine => cysteine (module M00021, complete in this genome)
1. L-Serine => O-Acetyl-L-serine. L-Serine + Acetyl-CoA <=> O-Acetyl-L-serine + CoA (R00586, EC 2.3.1.30). Catalysed by serine O-acetyltransferase: cysE (PE074_07315).
2. O-Acetyl-L-serine + Hydrogen sulfide => L-Cysteine. O-Acetyl-L-serine + Hydrogen sulfide <=> L-Cysteine + Acetate (R00897, EC 2.5.1.47). Catalysed by cysteine synthase: cysK (PE074_01230).

## Methionine biosynthesis, aspartate => homoserine => methionine (module M00017, partly present)
1. L-Aspartate => 4-Phospho-L-aspartate. Reaction R00480 (PE074_07090), as in step 1 of module M00526.
2. 4-Phospho-L-aspartate => L-Aspartate 4-semialdehyde. Reaction R02291 (asd), as in step 2 of module M00526.
3. L-Aspartate 4-semialdehyde => L-Homoserine. L-Homoserine + NAD+ <=> L-Aspartate 4-semialdehyde + NADH + H+ (R01773, EC 1.1.1.3). Catalysed by homoserine dehydrogenase: PE074_06265. Alternatively: L-Homoserine + NADP+ <=> L-Aspartate 4-semialdehyde + NADPH + H+ (R01775, EC 1.1.1.3). Catalysed by homoserine dehydrogenase: PE074_06265.
4. L-Homoserine => O-Succinyl-L-homoserine. Succinyl-CoA + L-Homoserine <=> CoA + O-Succinyl-L-homoserine (R01777, EC 2.3.1.46). Catalysed by homoserine O-succinyltransferase/O-acetyltransferase: metA (PE074_07885).
5. O-Succinyl-L-homoserine => L-Cystathionine. Reaction R03260. No gene is listed for this step.
6. From the product of step 3: L-Homoserine => O-Phospho-L-homoserine. Reaction R01771. No gene is listed for this step.
7. O-Phospho-L-homoserine => L-Cystathionine. Reaction R13363. No gene is listed for this step.
8. L-Cystathionine => L-Homocysteine. L-Cystathionine + H2O <=> L-Homocysteine + Ammonia + Pyruvate (R01286, EC 4.4.1.13). Catalysed by cysteine-S-conjugate beta-lyase: metC (PE074_05715).
9. L-Homocysteine => L-Methionine. 5-Methyltetrahydropteroyltri-L-glutamate + L-Homocysteine <=> Tetrahydropteroyltri-L-glutamate + L-Methionine (R04405, EC 2.1.1.14). Catalysed by 5-methyltetrahydropteroyltriglutamate--homocysteine methyltransferase: PE074_08815.

## Tryptophan biosynthesis, chorismate => tryptophan (module M00023, partly present)
1. Chorismate => Anthranilate. Chorismate + Ammonia <=> Anthranilate + Pyruvate + H2O (R00985, EC 4.1.3.27). Catalysed by anthranilate synthase component I: PE074_05310. Alternatively: Chorismate + L-Glutamine <=> Anthranilate + Pyruvate + L-Glutamate (R00986, EC 4.1.3.27). Catalysed by anthranilate synthase component I: PE074_05310.
2. Anthranilate => N-(5-Phospho-D-ribosyl)anthranilate. N-(5-Phospho-D-ribosyl)anthranilate + Diphosphate <=> Anthranilate + 5-Phospho-alpha-D-ribose 1-diphosphate (R01073, EC 2.4.2.18). Catalysed by anthranilate phosphoribosyltransferase: trpD (PE074_05675).
3. N-(5-Phospho-D-ribosyl)anthranilate <=> 1-(2-Carboxyphenylamino)-1-deoxy-D-ribulose 5-phosphate (R03509, EC 5.3.1.24). Catalysed by indole-3-glycerol phosphate synthase / phosphoribosylanthranilate isomerase: trpCF (PE074_05680).
4. 1-(2-Carboxyphenylamino)-1-deoxy-D-ribulose 5-phosphate => Indoleglycerol phosphate. 1-(2-Carboxyphenylamino)-1-deoxy-D-ribulose 5-phosphate <=> Indoleglycerol phosphate + CO2 + H2O (R03508, EC 4.1.1.48). Catalysed by indole-3-glycerol phosphate synthase / phosphoribosylanthranilate isomerase: trpCF.
5. Indoleglycerol phosphate => L-Tryptophan. L-Serine + Indoleglycerol phosphate <=> L-Tryptophan + D-Glyceraldehyde 3-phosphate + H2O (R02722, EC 4.2.1.20). Catalysed by tryptophan synthase alpha chain: trpA (PE074_05690); tryptophan synthase beta chain: trpB (PE074_05685).

## Histidine biosynthesis, PRPP => histidine (module M00026, partly present)
1. 5-Phospho-alpha-D-ribose 1-diphosphate => 1-(5-Phospho-D-ribosyl)-ATP. 1-(5-Phospho-D-ribosyl)-ATP + Diphosphate <=> ATP + 5-Phospho-alpha-D-ribose 1-diphosphate (R01071, EC 2.4.2.17). Catalysed by ATP phosphoribosyltransferase: hisG (PE074_05425).
2. 1-(5-Phospho-D-ribosyl)-ATP => Phosphoribosyl-AMP. Reaction R04035. No gene is listed for this step.
3. Phosphoribosyl-AMP => 5-(5-Phospho-D-ribosylaminoformimino)-1-(5-phosphoribosyl)-imidazole-4-carboxamide. Reaction R04037. No gene is listed for this step.
4. 5-(5-Phospho-D-ribosylaminoformimino)-1-(5-phosphoribosyl)-imidazole-4-carboxamide <=> N-(5'-Phospho-D-1'-ribulosylformimino)-5-amino-1-(5''-phospho-D-ribosyl)-4-imidazolecarboxamide (R04640, EC 5.3.1.16). Catalysed by phosphoribosylformimino-5-aminoimidazole carboxamide ribotide isomerase: hisA (PE074_05405).
5. N-(5'-Phospho-D-1'-ribulosylformimino)-5-amino-1-(5''-phospho-D-ribosyl)-4-imidazolecarboxamide => D-erythro-1-(Imidazol-4-yl)glycerol 3-phosphate. N-(5'-Phospho-D-1'-ribulosylformimino)-5-amino-1-(5''-phospho-D-ribosyl)-4-imidazolecarboxamide + L-Glutamine <=> D-erythro-1-(Imidazol-4-yl)glycerol 3-phosphate + 1-(5'-Phosphoribosyl)-5-amino-4-imidazolecarboxamide + L-Glutamate (R04558, EC 4.3.2.10). Catalysed by imidazole glycerol-phosphate synthase subunit HisF: hisF (PE074_05400).
6. D-erythro-1-(Imidazol-4-yl)glycerol 3-phosphate => 3-(Imidazol-4-yl)-2-oxopropyl phosphate. D-erythro-1-(Imidazol-4-yl)glycerol 3-phosphate <=> 3-(Imidazol-4-yl)-2-oxopropyl phosphate + H2O (R03457, EC 4.2.1.19). Catalysed by imidazoleglycerol-phosphate dehydratase / histidinol-phosphatase: hisB (PE074_05410).
7. 3-(Imidazol-4-yl)-2-oxopropyl phosphate => L-Histidinol phosphate. L-Histidinol phosphate + 2-Oxoglutarate <=> 3-(Imidazol-4-yl)-2-oxopropyl phosphate + L-Glutamate (R03243, EC 2.6.1.9). Catalysed by histidinol-phosphate aminotransferase: hisC.
8. L-Histidinol phosphate => L-Histidinol. L-Histidinol phosphate + H2O <=> L-Histidinol + Orthophosphate (R03013, EC 3.1.3.15). Catalysed by imidazoleglycerol-phosphate dehydratase / histidinol-phosphatase: hisB; histidinol-phosphatase: PE074_00825.
9. L-Histidinol => L-Histidinal. L-Histidinol + NAD+ <=> L-Histidinal + NADH + H+ (R03012, EC 1.1.1.23). Catalysed by histidinol dehydrogenase: hisD (PE074_05420).
10. L-Histidinal => L-Histidine. L-Histidinal + H2O + NAD+ <=> L-Histidine + NADH + H+ (R01163, EC 1.1.1.23). Catalysed by histidinol dehydrogenase: hisD.

## Isoleucine biosynthesis, pyruvate => 2-oxobutanoate (module M00535, partly present)
1. Pyruvate => (R)-2-Methylmalate. Reaction R07399. No gene is listed for this step.
2. (R)-2-Methylmalate => 2-Methylmaleate. (R)-2-Methylmalate <=> 2-Methylmaleate + H2O (R03896, EC 4.2.1.35). Catalysed by 3-isopropylmalate/(R)-2-methylmalate dehydratase large subunit: leuC (PE074_04645); 3-isopropylmalate/(R)-2-methylmalate dehydratase small subunit: leuD (PE074_04640).
3. 2-Methylmaleate => D-erythro-3-Methylmalate. 2-Methylmaleate + H2O <=> D-erythro-3-Methylmalate (R03898, EC 4.2.1.35). Catalysed by 3-isopropylmalate/(R)-2-methylmalate dehydratase large subunit: leuC; 3-isopropylmalate/(R)-2-methylmalate dehydratase small subunit: leuD.
4. D-erythro-3-Methylmalate => 2-Oxobutanoate. 2-Oxobutanoate + CO2 + NADH + H+ <=> D-erythro-3-Methylmalate + NAD+ (R00994, EC 1.1.1.85). Catalysed by 3-isopropylmalate dehydrogenase: leuB (PE074_04035).

## Cysteine biosynthesis, methionine => cysteine (module M00609, partly present)
1. L-Methionine => S-Adenosyl-L-methionine. Orthophosphate + Diphosphate + S-Adenosyl-L-methionine <=> ATP + L-Methionine + H2O (R00177, EC 2.5.1.6). Catalysed by S-adenosylmethionine synthetase: metK (PE074_09820).
2. S-Adenosyl-L-methionine => S-Adenosyl-L-homocysteine. Reaction R10404. No gene is listed for this step.
3. S-Adenosyl-L-homocysteine => S-Ribosyl-L-homocysteine. S-Adenosyl-L-homocysteine + H2O <=> S-Ribosyl-L-homocysteine + Adenine (R00194, EC 3.2.2.9). Catalysed by adenosylhomocysteine nucleosidase: PE074_05355.
4. S-Ribosyl-L-homocysteine => L-Homocysteine. S-Ribosyl-L-homocysteine <=> (S)-4,5-Dihydroxypentane-2,3-dione + L-Homocysteine (R01291, EC 4.4.1.21). Catalysed by S-ribosylhomocysteine lyase: PE074_03130.
5. L-Homocysteine => L-Cystathionine. Reaction R10305. No gene is listed for this step.
6. L-Cystathionine => L-Cysteine. Reaction R01001. No gene is listed for this step.

## Serine biosynthesis, glycerate-3P => serine (module M00020, partly present)
1. 3-Phospho-D-glycerate <=> 3-Phosphonooxypyruvate. 3-Phospho-D-glycerate + NAD+ <=> 3-Phosphonooxypyruvate + NADH + H+ (R01513, EC 1.1.1.95). Catalysed by D-3-phosphoglycerate dehydrogenase / 2-oxoglutarate reductase: serA (PE074_05175).
2. 3-Phosphonooxypyruvate <=> O-Phospho-L-serine. O-Phospho-L-serine + 2-Oxoglutarate <=> 3-Phosphonooxypyruvate + L-Glutamate (R04173, EC 2.6.1.52). Catalysed by phosphoserine aminotransferase: serC (PE074_06990).
3. O-Phospho-L-serine => L-Serine. Reaction R00582. No gene is listed for this step.

## Formaldehyde assimilation, ribulose monophosphate pathway (module M00345, partly present)
1. D-Ribulose 5-phosphate + Formaldehyde <=> D-arabino-Hex-3-ulose 6-phosphate. Reaction R05338. No gene is listed for this step.
2. D-arabino-Hex-3-ulose 6-phosphate <=> D-Fructose 6-phosphate. Reaction R05339. No gene is listed for this step.
3. D-Fructose 6-phosphate <=> D-Fructose 1,6-bisphosphate. ATP + D-Fructose 6-phosphate <=> ADP + D-Fructose 1,6-bisphosphate (R00756, EC 2.7.1.11). Catalysed by ATP-dependent phosphofructokinase / diphosphate-dependent phosphofructokinase: PE074_02055.
4. D-Fructose 1,6-bisphosphate <=> D-Glyceraldehyde 3-phosphate. D-Fructose 1,6-bisphosphate <=> Glycerone phosphate + D-Glyceraldehyde 3-phosphate (R01068, EC 4.1.2.13). Catalysed by fructose-bisphosphate aldolase, class II: fbaA (PE074_02100).

## Further reactions
N-Succinyl-2-L-amino-6-oxoheptanedioate => N-Succinyl-LL-2,6-diaminoheptanedioate. N-Succinyl-LL-2,6-diaminoheptanedioate + 2-Oxoglutarate <=> N-Succinyl-2-L-amino-6-oxoheptanedioate + L-Glutamate (R04475, EC 2.6.1.17). Catalysed by acetylornithine/N-succinyldiaminopimelate aminotransferase: PE074_01270.
L-Threonine => 2-Oxobutanoate. L-Threonine <=> 2-Oxobutanoate + Ammonia (R00996, EC 4.3.1.19). Catalysed by threonine dehydratase: ilvA (PE074_03680).
O-Phospho-L-homoserine => L-Threonine. O-Phospho-L-homoserine + H2O <=> L-Threonine + Orthophosphate (R01466, EC 4.2.3.1). Catalysed by threonine synthase: thrC (PE074_05170).
Prephenate => L-Arogenate. Oxaloacetate + L-Arogenate <=> L-Aspartate + Prephenate (R01731, EC 2.6.1.57). Catalysed by aromatic-amino-acid transaminase: PE074_01410.
L-Arogenate => L-Phenylalanine. L-Arogenate <=> L-Phenylalanine + H2O + CO2 (R00691, EC 4.2.1.51). Catalysed by chorismate mutase / prephenate dehydratase: pheA.
D-Ribose 5-phosphate => 5-Phospho-alpha-D-ribose 1-diphosphate. ATP + D-Ribose 5-phosphate <=> AMP + 5-Phospho-alpha-D-ribose 1-diphosphate (R01049, EC 2.7.6.1). Catalysed by ribose-phosphate pyrophosphokinase: PE074_09325.
L-Aspartate 4-semialdehyde => L-2,4-Diaminobutanoate. L-Glutamate + L-Aspartate 4-semialdehyde <=> 2-Oxoglutarate + L-2,4-Diaminobutanoate (R06977, EC 2.6.1.76). Catalysed by diaminobutyrate-2-oxoglutarate transaminase: PE074_08800.
Pyruvate => Oxaloacetate. ATP + Pyruvate + HCO3- <=> ADP + Orthophosphate + Oxaloacetate (R00344, EC 6.4.1.1). Catalysed by pyruvate carboxylase: PE074_07580.
3-Methyl-2-oxobutanoic acid => alpha-Isopropylmalate. alpha-Isopropylmalate + CoA <=> Acetyl-CoA + 3-Methyl-2-oxobutanoic acid + H2O (R01213, EC 2.3.3.13). Catalysed by 2-isopropylmalate synthase: leuA (PE074_09825).
alpha-Isopropylmalate => (2R,3S)-3-Isopropylmalate. (2R,3S)-3-Isopropylmalate <=> alpha-Isopropylmalate (R10170, EC 4.2.1.33). Catalysed by 3-isopropylmalate/(R)-2-methylmalate dehydratase large subunit: leuC; 3-isopropylmalate/(R)-2-methylmalate dehydratase small subunit: leuD.
(2R,3S)-3-Isopropylmalate => 4-Methyl-2-oxopentanoate. (2R,3S)-3-Isopropylmalate + NAD+ <=> 4-Methyl-2-oxopentanoate + CO2 + NADH + H+ (R10052, EC 1.1.1.85). Catalysed by 3-isopropylmalate dehydrogenase: leuB.
L-Aspartate => L-Asparagine. ATP + L-Aspartate + L-Glutamine + H2O <=> AMP + Diphosphate + L-Asparagine + L-Glutamate (R00578, EC 6.3.5.4). Catalysed by asparagine synthase (glutamine-hydrolysing): PE074_02765.
L-Glutamate => L-Glutamine. ATP + L-Glutamate + Ammonia <=> ADP + Orthophosphate + L-Glutamine (R00253, EC 6.3.1.2). Catalysed by glutamine synthetase: glnA (PE074_04520).
Glycine <=> L-Serine. 5,10-Methylenetetrahydrofolate + Glycine + H2O <=> Tetrahydrofolate + L-Serine (R00945, EC 2.1.2.1). Catalysed by glycine hydroxymethyltransferase: PE074_09595.
L-Serine => Pyruvate. L-Serine <=> Pyruvate + Ammonia (R00220, EC 4.3.1.19). Catalysed by threonine dehydratase: ilvA.
2-Oxoglutarate <=> L-Glutamate. L-Alanine + 2-Oxoglutarate <=> Pyruvate + L-Glutamate (R00258, EC 2.6.1.2). Catalysed by alanine-synthesizing transaminase: PE074_05670.
(S)-1-Pyrroline-5-carboxylate => L-Proline. L-Proline + NAD+ <=> (S)-1-Pyrroline-5-carboxylate + NADH + H+ (R01248, EC 1.5.1.2). Catalysed by pyrroline-5-carboxylate reductase: proC.
O-Phospho-L-serine => L-Cysteine. O-Phospho-L-serine + Hydrogen sulfide <=> L-Cysteine + Orthophosphate (R07274, EC 2.5.1.47). Catalysed by cysteine synthase: cysK.
L-Histidinol => L-Histidine. L-Histidinol + 2 NAD+ + H2O <=> L-Histidine + 2 NADH + 2 H+ (R01158, EC 1.1.1.23). Catalysed by histidinol dehydrogenase: hisD.
L-Leucine <=> 4-Methyl-2-oxopentanoate. L-Leucine + 2-Oxoglutarate <=> 4-Methyl-2-oxopentanoate + L-Glutamate (R01090, EC 2.6.1.42). Catalysed by branched-chain amino acid aminotransferase: PE074_07585.

## Modules complete in this genome
Lysine biosynthesis, DAP dehydrogenase pathway, aspartate => lysine (M00526)
Valine/isoleucine biosynthesis, pyruvate => valine / 2-oxobutanoate => isoleucine (M00019)
Cysteine biosynthesis, serine => cysteine (M00021)
Shikimate pathway, phosphoenolpyruvate + erythrose-4P => chorismate (M00022)
Phenylalanine biosynthesis, chorismate => phenylpyruvate => phenylalanine (M00024)
Tyrosine biosynthesis, chorismate => HPP => tyrosine (M00025)
Ornithine biosynthesis, glutamate => ornithine (M00028)
Citrate cycle, first carbon oxidation, oxaloacetate => 2-oxoglutarate (M00010)
Glycolysis, core module involving three-carbon compounds (M00002)
PRPP biosynthesis, ribose-5P => PRPP (M00005)
Pentose phosphate pathway, non-oxidative phase, fructose-6P => ribose-5P (M00007)
Proline biosynthesis, glutamate => proline (M00015)
Isoleucine biosynthesis, threonine => 2-oxobutanoate => isoleucine (M00570)
Leucine biosynthesis, 2-oxoisovalerate => 2-oxoisocaproate (M00432)
Arginine biosynthesis, ornithine => arginine (M00844)
